Histidine metabolism in an organism or community that the file does not name
Subsystem of E. coli iJR904 (bioasp/meneco-pp), a genome-scale metabolic model of an organism or community that the file does not name. It holds 7 reactions.
The model file names no subsystems; reactions are grouped by the subsystem or pathway that their identifiers have in BiGG, VMH, KEGG or MetaCyc, so a group may be only a fragment of its pathway.

1. Histidinol-phosphatase (HISTP), EC 3.1.3.15
   H2O + L-Histidinol phosphate → Phosphate + L-Histidinol  (cytosol)

2. Histidinol dehydrogenase (HISTD), EC 1.1.1.23
   H2O + L-Histidinol + 2 NAD+ → 3 H+ + his-L + 2 NADH  (cytosol)

3. Phosphoribosylpyrophosphate synthetase (PRPPS), EC 2.7.6.1
   ATP C10H12N5O13P3 + Alpha-D-Ribose 5-phosphate ⇌ H+ + AMP C10H12N5O7P + 5-Phospho-alpha-D-ribose 1-diphosphate  (cytosol)

4. ATP phosphoribosyltransferase (ATPPRT), EC 2.4.2.17
   ATP C10H12N5O13P3 + 5-Phospho-alpha-D-ribose 1-diphosphate → 1-(5-Phosphoribosyl)-ATP + Diphosphate  (cytosol)

5. Phosphoribosyl-ATP pyrophosphatase (PRATPP), EC 3.6.1.31
   H2O + 1-(5-Phosphoribosyl)-ATP → 1-(5-Phosphoribosyl)-AMP + H+ + Diphosphate  (cytosol)

6. Phosphoribosyl-AMP cyclohydrolase (PRAMPC), EC 3.5.4.19
   H2O + 1-(5-Phosphoribosyl)-AMP → 1-(5-Phosphoribosyl)-5-[(5-phosphoribosylamino)methylideneamino]imidazole-4-carboxamide  (cytosol)

7. 1-(5-phosphoribosyl)-5-[(5-phosphoribosylamino)methylideneamino)imidazole-4-carboxamide isomerase (PRMICI), EC 5.3.1.16
   1-(5-Phosphoribosyl)-5-[(5-phosphoribosylamino)methylideneamino]imidazole-4-carboxamide ⇌ 5-[(5-phospho-1-deoxyribulos-1-ylamino)methylideneamino]-1-(5-phosphoribosyl)imidazole-4-carboxamide  (cytosol)